AGORA 1.03 Escherichia coli str. K-12 substr. MG1655: Tetrahydrobiopterin metabolism
Organism: Escherichia coli str. K-12 substr. MG1655
3 reactions and 2 genes.

1. 6, 7-Dihydropteridine Reductase (DHPR), EC 1.5.1.34
   6,7-dihydrobiopterin + H+ + NADH -> NAD+ + 5,6,7,8-tetrahydrobiopterin  (cytosol)
   Genes: 511145.12.peg.602

2. GTP Cyclohydrolase I (GTPCI), EC 3.5.4.16
   GTP + H2O -> 7,8-dihydroneopterin 3-triphosphate(4-) + Formate + H+  (cytosol)
   Genes: 511145.12.peg.2237

3. NADPH:6, 7-Dihydropteridine Oxidoreductase Ec:1.5.1.34 (r0398)
   6,7-dihydrobiopterin + H+ + NADPH -> NADP+ + 5,6,7,8-tetrahydrobiopterin  (cytosol)
   Genes: 511145.12.peg.602